A KEGG organism pathway
Organism: Clostridium sp. SY8519 (Prokaryotes > Bacteria > Clostridia > Clostridium)
Derived from the reference map by orthology, which does not show that the pathway is active here.
Only part of this genome's gene assignments is listed here.

Reactions:
  Malonyl-CoA + Acyl-carrier protein => Malonyl-[acyl-carrier protein]. Malonyl-CoA + Acyl-carrier protein <=> CoA + Malonyl-[acyl-carrier protein] (R01626, EC 2.3.1.39). Catalysed by [acyl-carrier-protein] S-malonyltransferase: CXIVA_03560.

The pathway described above: Mycolic acid biosynthesis - Clostridium sp. SY8519
KEGG pathway cls00074
Class: Metabolism > Lipid metabolism
